iECD_1391 (hscotthinton/COBRA-Matlab_Metabolic_Modeling_Course): Inner Membrane
Organism: an organism or community that the file does not name
5 reactions and 1 gene.

reaction | equation | compartment | EC | gene rule | PMID
MMETt2pp: S-methylmethionine permease (periplasm) | H+ [periplasm] + S-Methyl-L-methionine [periplasm] -> S-Methyl-L-methionine [cytoplasm] + H+ [cytoplasm] | several | - | - | -
XTSNt2rpp: Xanthosine transport via proton symport (periplasm) | H+ [periplasm] + Xanthosine [periplasm] <-> Xanthosine [cytoplasm] + H+ [cytoplasm] | several | - | - | -
URIt2rpp: uridine transport in via proton symport; reversible (periplasm) | H+ [periplasm] + Uridine [periplasm] <-> Uridine [cytoplasm] + H+ [cytoplasm] | several | - | - | -
INDOLEt2pp: Indole transport via proton symport; irreversible (periplasm) | Indole [cytoplasm] + H+ [cytoplasm] -> H+ [periplasm] + Indole [periplasm] | several | - | ECBD_3193 | -
CYTDt2rpp: cytidine transport in via proton symport; reversible (periplasm) | H+ [periplasm] + Cytidine [periplasm] <-> Cytidine [cytoplasm] + H+ [cytoplasm] | several | - | - | -